One subsystem of Path2Models BMID000000140979, a genome-scale metabolic model of Salmonella pullorum (strain RKS5078 / SGSC2294): 52 reactions and 61 genes.
The model assigns no subsystems; reactions are grouped by the KEGG pathway of their KEGG reaction, so a group may be only a fragment of its pathway. Arrows are two-way because the pipeline did not curate directions.

reaction | equation | compartment | EC | gene rule | PMID
protoheme IX farnesyltransferase | H2O + heme b + Farnesyl diphosphate <-> diphosphate(3-) + ferroheme o | intracellular | 2.5.1.- | SPUL_2528 or MetaCyc_GH9O_3135_MONOMER | -
L-glutamate:tRNA(Glu) ligase (AMP-forming) | ATP + L-glutamate + tRNA(Glu) <-> diphosphate(3-) + AMP + L-glutamyl-tRNA(Glu) | intracellular | 6.1.1.17, 6.1.1.24 | SPUL_0464 or MetaCyc_GH9O_541_MONOMER | -
L-glutamate-semialdehyde: NADP+ oxidoreductase(L-glutamyl-tRNA(Glu)-forming) | H(+) + NADPH + L-glutamyl-tRNA(Glu) <-> (S)-4-amino-5-oxopentanoic acid zwitterion + NADP(+) + tRNA(Glu) | intracellular | 1.2.1.70 | SPUL_1589 or MetaCyc_GH9O_1450_MONOMER | -
(S)-4-Amino-5-oxopentanoate 4,5-aminomutase | 5-aminolevulinate <-> (S)-4-amino-5-oxopentanoic acid zwitterion | intracellular | 5.4.3.8 | SPUL_0220 or MetaCyc_GH9O_258_MONOMER | -
R05812 | H(+) + cobalt-precorrin-6A + NADPH <-> NADP(+) + cobalt-dihydro-precorrin 6 | intracellular | 1.3.1.54 | SPUL_0874 | -
R07774 | CO(2) + S-adenosyl-L-homocysteine + cobalt-precorrin-7 <-> S-adenosyl-L-methionine + cobalt-dihydro-precorrin 6 | intracellular | 2.1.1.- | SPUL_0869 | -
coproporphyrinogen-III:S-adenosyl-L-methionine oxidoreductase(decarboxylating) | 2 CO(2) + 2 5'-deoxyadenosine + protoporphyrinogen(2-) + 2 L-methionine zwitterion <-> 2 S-adenosyl-L-methionine + coproporphyrinogen III(4-) | intracellular | 1.3.99.22 | SPUL_3106 or SPUL_3660 or SPUL_3667 or MetaCyc_GH9O_501_MONOMER or MetaCyc_GH9O_3859_MONOMER or MetaCyc_GH9O_4956_MONOMER | -
S-adenosyl-L-methionine:uroporphyrin-III C-methyltransferase | H(+) + 2 S-adenosyl-L-homocysteine + dihydrosirohydrochlorin <-> 2 S-adenosyl-L-methionine + uroporphyrinogen III(8-) | intracellular | 2.1.1.107 | SPUL_3493 or SPUL_4103 | -
S-adenosyl-L-methionine:cobalt-factor-II C20-methyltransferase | H(+) + S-adenosyl-L-homocysteine + cobalt-factor III <-> S-adenosyl-L-methionine + cobalt-sirohydrochlorin | intracellular | 2.1.1.151 | SPUL_0876 | -
R05809 | S-adenosyl-L-homocysteine + cobalt-precorrin 4 <-> S-adenosyl-L-methionine + cobalt-precorrin 3 | intracellular | 2.1.1.131 | SPUL_0873 | -
cobalt-precorrin-4 methyltransferase | H(+) + S-adenosyl-L-homocysteine + cobalt-precorrin 5 <-> S-adenosyl-L-methionine + cobalt-precorrin 4 | intracellular | 2.1.1.133 | SPUL_0871 | -
S-adenosyl-L-methionine:precorrin-7 C15-methyltransferase (C-12-decarboxylating) | H(+) + S-adenosyl-L-homocysteine + cobalt-precorrin-8X <-> S-adenosyl-L-methionine + cobalt-precorrin-7 | intracellular | 2.1.1.196 | SPUL_0870 | -
S-adenosyl-L-methionine:precorrin-4 C20-methyltransferase | H(+) + precorrin-3A(7-) + S-adenosyl-L-homocysteine <-> S-adenosyl-L-methionine + dihydrosirohydrochlorin | intracellular | 2.1.1.130 | SPUL_0876 | -
S-adenosyl-L-methionine:precorrin-3B C17-methyltransferase | 2 H(+) + precorrin-4(8-) + S-adenosyl-L-homocysteine <-> precorrin-3B(7-) + S-adenosyl-L-methionine | intracellular | 2.1.1.131 | SPUL_0873 | -
S-adenosyl-L-methionine:precorrin-4 C11 methyltransferase | H(+) + precorrin-5(8-) + S-adenosyl-L-homocysteine <-> precorrin-4(8-) + S-adenosyl-L-methionine | intracellular | 2.1.1.133 | SPUL_0871 or MetaCyc_GH9O_1074_MONOMER | -
S-adenosyl-L-methionine:cobalt-precorrin-5B (C1)-methyltransferase | 2 H(+) + S-adenosyl-L-homocysteine + cobalt-precorrin-6A <-> S-adenosyl-L-methionine + Cobalt-precorrin 5B | intracellular | 2.1.1.195 | SPUL_0868 | -
cobalt-precorrin 5A acylhydrolase | H(+) + acetaldehyde + Cobalt-precorrin 5B <-> 2 H(+) + H2O + cobalt-precorrin 5 | intracellular | 3.7.1.12 | SPUL_0872 | -
S-Adenosyl-L-methionine:uroporphyrin-III C-methyltransferase | H(+) + NADH(2-) + sirohydrochlorin <-> NAD(+) + dihydrosirohydrochlorin | intracellular | 1.3.1.76, 2.1.1.107 | SPUL_4103 | -
NADH:cob(III)alamine oxidoreductase | H(+) + 2 H2O + NAD(+) + 2 cob(II)alamin <-> 2 H(+) + NADH(2-) + 2 hydroxocobalamin | intracellular | 1.16.1.3 | SPUL_3452 | -
sirohydrochlorin cobalt-lyase | H(+) + cobalt-sirohydrochlorin <-> Co(2+) + sirohydrochlorin | intracellular | 4.99.1.3 | SPUL_0875 | -
hydrogenobyrinic-acid-a,c-diamide:cobalt cobalt-ligase (ADP-forming) | H2O + ATP + Co(2+) + hydrogenobyrinate a,c-diamide <-> 3 H(+) + ADP + phosphate + cob(II)yrinic acid a,c diamide(4-) | intracellular | 6.6.1.2 | - | -
cobyrinate:L-glutamine amido-ligase (ADP-forming) | 2 H(+) + 2 ADP + 2 L-glutamate + 2 phosphate + cob(II)yrinic acid a,c diamide(4-) <-> cob(II)yrinate(6-) + 2 H2O + 2 ATP + 2 L-glutamine zwitterion | intracellular | 6.3.5.11 | SPUL_0865 | -
R05814 | cob(II)yrinate(6-) <-> cobalt-precorrin-8X | intracellular | 5.4.1.2 | SPUL_0867 | -
R05224 | 2 H2O + 2 ATP + 2 L-glutamine zwitterion + hydrogenobyrinate <-> 2 H(+) + 2 ADP + 2 L-glutamate + 2 phosphate + hydrogenobyrinate a,c-diamide | intracellular | 6.3.5.9 | SPUL_0865 or MetaCyc_GH9O_1068_MONOMER | -
R05225 | 4 H(+) + 4 ADP + adenosylcobyrate + 4 L-glutamate + 4 phosphate <-> adenosylcob(III)yrinate a,c-diamide + 4 H2O + 4 ATP + 4 L-glutamine zwitterion | intracellular | 6.3.5.10 | SPUL_0881 or MetaCyc_GH9O_1084_MONOMER | -
ATP:cob(I)yrinic acid-a,c-diamide Cobeta-adenosyltransferase | H(+) + ATP + Cob(I)yrinate a,c diamide <-> adenosylcob(III)yrinate a,c-diamide + triphosphate(4-) | intracellular | 2.5.1.17 | SPUL_1532 | -
ATP:cobinamide Cobeta-adenosyltransferase | H(+) + cob(I)inamide + ATP <-> triphosphate(4-) + adenosylcobinamide | intracellular | 2.5.1.17 | SPUL_1532 or MetaCyc_GH9O_1523_MONOMER | -
R05221 | H(+) + ADP + adenosylcobinamide phosphate(1-) <-> ATP + adenosylcobinamide | intracellular | 2.7.1.156 | SPUL_0882 or MetaCyc_GH9O_1085_MONOMER | -
R06558 | H(+) + GTP + adenosylcobinamide <-> H(+) + GDP(2-) + adenosylcobinamide phosphate(1-) | intracellular | 2.7.1.156 | SPUL_0882 | -
R05222 | H(+) + GTP + adenosylcobinamide phosphate(1-) <-> diphosphate(3-) + adenosylcobinamide-GDP | intracellular | 2.7.7.62 | SPUL_0882 or MetaCyc_GH9O_1085_MONOMER | -
R05223 | H(+) + GMP(3-) + adenosylcobalamin <-> adenosylcobinamide-GDP + alpha-ribazole | intracellular | 2.7.8.26 | SPUL_0883 or MetaCyc_GH9O_1086_MONOMER | -
R04594 | alpha-ribazole + phosphate <-> alpha-ribazole 5'-phosphate(2-) + H2O | intracellular | 3.1.3.73 | SPUL_2317 or MetaCyc_GH9O_2900_MONOMER | -
Nicotinate-nucleotide:dimethylbenzimidazole phospho-D-ribosyltransferase | H(+) + alpha-ribazole 5'-phosphate(2-) + nicotinate <-> 5,6-dimethylbenzimidazole + nicotinate beta-D-ribonucleotide | intracellular | 2.4.2.21 | SPUL_0884 or MetaCyc_GH9O_1087_MONOMER | -
adenosylcobyric acid:(R)-1-aminopropan-2-yl phosphate ligase | H(+) + ADP + adenosylcobinamide phosphate(1-) + phosphate <-> (R)-1-ammoniopropan-2-yl phosphate(1-) + ATP + adenosylcobyrate | intracellular | 6.3.1.10 | SPUL_0866 or MetaCyc_GH9O_1069_MONOMER | -
adenosylcobyric acid:(R)-1-aminopropan-2-ol ligase (ADP-forming) | H(+) + adenosylcobinamide + ADP + phosphate <-> (2R)-2-hydroxypropylammonium + ATP + adenosylcobyrate | intracellular | 6.3.1.10 | SPUL_0866 | -
adenosylcobinamide amidohydrolase | H2O + adenosylcobinamide <-> (2R)-2-hydroxypropylammonium + adenosylcobyrate | intracellular | 3.5.1.90 | SPUL_0866 | -
L-threonine-O-3-phosphate carboxy-lyase | H(+) + O-phosphonato-L-threonine(2-) <-> CO(2) + (R)-1-ammoniopropan-2-yl phosphate(1-) | intracellular | 4.1.1.81 | SPUL_2316 or MetaCyc_GH9O_2899_MONOMER | -
Uroporphyrinogen-III carboxy-lyase | 4 H(+) + uroporphyrinogen III(8-) <-> 4 CO(2) + coproporphyrinogen III(4-) | intracellular | 4.1.1.37 | SPUL_3417 or MetaCyc_GH9O_5146_MONOMER | -
Uroporphyrinogen I carboxy-lyase | 4 H(+) + uroporphyrinogen I <-> 4 CO(2) + coproporphyrinogen I | intracellular | 4.1.1.37 | SPUL_3417 or MetaCyc_GH9O_5146_MONOMER | -
Coproporphyrinogen:oxygen oxidoreductase(decarboxylating) | 2 H(+) + dioxygen + coproporphyrinogen III(4-) <-> 2 CO(2) + 2 H2O + protoporphyrinogen(2-) | intracellular | 1.3.3.3 | SPUL_3106 or SPUL_3660 or SPUL_3667 or MetaCyc_GH9O_501_MONOMER or MetaCyc_GH9O_3859_MONOMER or MetaCyc_GH9O_4956_MONOMER | -
protoporphyrinogen IX:menaquinone oxidoreductase | Protoporphyrin + 3 Menaquinol <-> protoporphyrinogen(2-) + 3 Menaquinone | intracellular | 1.3.5.3 | SPUL_3445 | -
protoporphyrinogen-IX:oxygen oxidoreductase | 3 hydrogen peroxide + Protoporphyrin <-> protoporphyrinogen(2-) + 3 dioxygen | intracellular | 1.3.3.4 | SPUL_3445 or MetaCyc_GH9O_4933_MONOMER | -
Fe(II):oxygen oxidoreductase | 4 H(+) + 4 Fe(2+) + dioxygen <-> 4 Fe(3+) + 2 H2O | intracellular | 1.16.3.1 | SPUL_1823 | -
ATP:cob(I)alamin Co-beta-adenosyltransferase | H(+) + ATP + cob(I)alamin <-> triphosphate(4-) + adenosylcobalamin | intracellular | 2.5.1.17 | SPUL_0413 or MetaCyc_GH9O_1523_MONOMER | -
S-Adenosyl-L-methionine:uroporphyrin-III C-methyltransferase | H(+) + 2 H(+) + siroheme <-> Fe(2+) + sirohydrochlorin | intracellular | 4.99.1.4 | SPUL_4103 or MetaCyc_GH9O_4317_MONOMER | -
protoheme ferro-lyase (protoporphyrin-forming) | 2 H(+) + heme b <-> Fe(2+) + Protoporphyrin | intracellular | 4.99.1.1 | SPUL_2472 or MetaCyc_GH9O_3072_MONOMER | -
Hydroxymethylbilane hydro-lyase(cyclizing) | H2O + uroporphyrinogen III(8-) <-> preuroporphyrinogen(8-) | intracellular | 4.2.1.75 | SPUL_3492 | -
porphobilinogen:(4-[2-carboxyethyl]-3-[carboxymethyl]pyrrol-2-yl)methyltransferase (hydrolysing) | H2O + 4 porphobilinogen(1-) <-> 4 NH4(+) + preuroporphyrinogen(8-) | intracellular | 2.5.1.61, 4.2.1.24, 4.3.1.8 | SPUL_3491 | -
precorrin-6Y:NADP+ oxidoreductase | H(+) + H(+) + precorrin-6A + NADPH <-> NADP(+) + precorrin-6B | intracellular | 1.3.1.54 | SPUL_0874 | -
5-aminolevulinate hydro-lyase (adding 5-aminolevulinate and cyclizing; porphobilinogen-forming) | H(+) + 2 H2O + porphobilinogen(1-) <-> 2 5-aminolevulinate | intracellular | 4.2.1.24 | SPUL_2601 or MetaCyc_GH9O_3217_MONOMER | -
Precorrin 8X 11,12-methylmutase | H(+) + precorrin-8X(7-) <-> hydrogenobyrinate | intracellular | 5.4.1.2 | SPUL_0867 or MetaCyc_GH9O_1070_MONOMER | -
ATP:L-threonine O-phosphotransferase | H(+) + O-phosphonato-L-threonine(2-) + ADP <-> L-threonine zwitterion + ATP | intracellular | 2.7.1.177 | SPUL_0842 | -

Genes: SPUL_3106, SPUL_3660, SPUL_3667, MetaCyc_GH9O_501_MONOMER, MetaCyc_GH9O_3859_MONOMER, MetaCyc_GH9O_4956_MONOMER, SPUL_3452, SPUL_2528, MetaCyc_GH9O_3135_MONOMER, SPUL_2472, MetaCyc_GH9O_3072_MONOMER, SPUL_1823, SPUL_3417, MetaCyc_GH9O_5146_MONOMER, SPUL_3492, SPUL_3493, SPUL_4103, SPUL_3491, SPUL_2601, MetaCyc_GH9O_3217_MONOMER, SPUL_0220, MetaCyc_GH9O_258_MONOMER, SPUL_1589, MetaCyc_GH9O_1450_MONOMER, SPUL_0464, MetaCyc_GH9O_541_MONOMER, MetaCyc_GH9O_4317_MONOMER, SPUL_0875, SPUL_0876, SPUL_0873, SPUL_0871, SPUL_0874, SPUL_0869, SPUL_0870, MetaCyc_GH9O_1074_MONOMER, SPUL_0867, MetaCyc_GH9O_1070_MONOMER, SPUL_0865, MetaCyc_GH9O_1068_MONOMER, SPUL_1532, SPUL_0881, MetaCyc_GH9O_1084_MONOMER, MetaCyc_GH9O_1523_MONOMER, SPUL_0882, MetaCyc_GH9O_1085_MONOMER, SPUL_0413, SPUL_2316, MetaCyc_GH9O_2899_MONOMER, SPUL_0883, MetaCyc_GH9O_1086_MONOMER, SPUL_2317, MetaCyc_GH9O_2900_MONOMER, SPUL_0884, MetaCyc_GH9O_1087_MONOMER, SPUL_0866, MetaCyc_GH9O_1069_MONOMER, SPUL_0872, SPUL_0868, SPUL_3445, SPUL_0842, MetaCyc_GH9O_4933_MONOMER

Subsystem: Porphyrin and chlorophyll metabolism